Sphingolipid metabolism in Burkholderia cenocepacia (strain MC0-3)
Subsystem of Path2Models BMID000000141051, a genome-scale metabolic model of Burkholderia cenocepacia (strain MC0-3). It holds 3 reactions and 2 genes.
The model assigns no subsystems; reactions are grouped by the KEGG pathway of their KEGG reaction, so a group may be only a fragment of its pathway. Arrows are two-way because the pipeline did not curate directions.

- H(+) + UDP + beta-D-glucosyl-(1<->1)-ceramide <-> N-acylsphingosine + UDP-D-glucose(2-) in the intracellular. UDP-glucose:N-acylsphingosine D-glucosyltransferase (EC 2.4.1.80), encoded by Bcenmc03_1146.
- H2O + beta-D-glucosyl-(1<->1)-ceramide <-> N-acylsphingosine + D-glucopyranose in the intracellular. D-Glucosyl-N-acylsphingosine glucohydrolase (EC 3.2.1.45, 3.2.1.62), encoded by Bcenmc03_1146.
- 2 H(+) + D-galactosyl-N-acylsphingosine + sulfate <-> galactosylceramide sulfate + H2O in the intracellular. Sulfatide sulfohydrolase (EC 3.1.6.1, 3.1.6.8), encoded by Bcenmc03_3976.